One subsystem of KBase model GCF_000020485.1, a genome-scale metabolic model of Halothermothrix orenii H 168: 4 reactions and 4 genes.
The model file names no subsystems; reactions are grouped by the subsystem or pathway that their identifiers have in BiGG, VMH, KEGG or MetaCyc, so a group may be only a fragment of its pathway.

reaction | equation | compartment | EC | gene rule | PMID
propanoyl-CoA:formate C-propanoyltransferase | CoA + 2-Oxobutyrate ⇌ Formate + Propionyl-CoA | cytosol | 2.3.1.-, 2.3.1.54 | HORE_RS12005 | -
propanoyl-CoA:phosphate propanoyltransferase | Phosphate + Propionyl-CoA ⇌ CoA + Propionyl phosphate | cytosol | 2.3.1.-, 2.3.1.222, 2.3.1.8 | HORE_RS05360 | -
ATP:propanoate phosphotransferase | ATP + Propionate ⇌ ADP + Propionyl phosphate | cytosol | 2.7.2.1, 2.7.2.15 | HORE_RS05365 | -
glycerone-phosphate phosphate-lyase (methylglyoxal-forming) | Glycerone-phosphate → Phosphate + 2-Oxopropanal | cytosol | 4.2.3.3 | HORE_RS02590 | -

Subsystem: Propanoate metabolism